Methane metabolism in Lactiplantibacillus plantarum
Subsystem of Lactobacillus plantarum strain Zhang-LL (Tjmoutinho/Lactobacillus), a genome-scale metabolic model of Lactiplantibacillus plantarum. It holds 3 reactions and 5 genes.
The model file names no subsystems; reactions are grouped by the subsystem or pathway that their identifiers have in BiGG, VMH, KEGG or MetaCyc, so a group may be only a fragment of its pathway.

1. ATP:D-fructose-6-phosphate 1-phosphotransferase (rxn00545_c), EC 2.7.1.11
   ATP + D-fructose-6-phosphate <-> ADP + H+ + D-fructose-1,6-bisphosphate  (cytosol)
   Genes: 1590_._185_._peg_._1508 or (1590_._185_._peg_._1020 or 1590_._185_._peg_._779)

2. D-Fructose-1,6-bisphosphate 1-phosphohydrolase (rxn00549_c), EC 3.1.3.11
   H2O + D-fructose-1,6-bisphosphate -> Phosphate + D-fructose-6-phosphate  (cytosol)
   Genes: 1590_._185_._peg_._2104

3. D-fructose-1,6-bisphosphate D-glyceraldehyde-3-phosphate-lyase (glycerone-phosphate-forming) (rxn00786_c), EC 4.1.2.13
   D-fructose-1,6-bisphosphate <-> Glycerone-phosphate + Glyceraldehyde3-phosphate  (cytosol)
   Genes: 1590_._185_._peg_._294

Genes: 1590_._185_._peg_._1508, 1590_._185_._peg_._1020, 1590_._185_._peg_._779, 1590_._185_._peg_._2104, 1590_._185_._peg_._294